A KEGG organism pathway
Organism: Nitratiruptor sp. YY08-10 (Prokaryotes > Bacteria > Campylobacterota > Nitratiruptor)
Derived from the reference map by orthology, which does not show that the pathway is active here.
Only part of this genome's gene assignments is listed here.

Genes
  NitYY0810_C0262: DNA-directed RNA polymerase subunit alpha [K03040; EC 2.7.7.6]

This pathway is RNA polymerase - Nitratiruptor sp. YY08-10.
KEGG pathway nih03020
Class: Genetic Information Processing > Transcription
